Pathway: Vitamin B6 metabolism - Sphingobium sp. SYK-6
KEGG pathway ssy00750
Organism: Sphingobium sp. SYK-6 (Prokaryotes > Bacteria > Alphaproteobacteria > Sphingobium)
Derived from the reference map by orthology, which does not show that the pathway is active here.
Class: Metabolism > Metabolism of cofactors and vitamins

Pyridoxal phosphate biosynthesis, erythrose-4P => pyridoxal-P (module M00124, partly present)
1. D-Erythrose 4-phosphate <=> 4-Phospho-D-erythronate. Reaction R01825. No gene is listed for this step.
2. 4-Phospho-D-erythronate <=> 2-Oxo-3-hydroxy-4-phosphobutanoate. Reaction R04210. No gene is listed for this step.
3. 2-Oxo-3-hydroxy-4-phosphobutanoate <=> O-Phospho-4-hydroxy-L-threonine. O-Phospho-4-hydroxy-L-threonine + 2-Oxoglutarate <=> 2-Oxo-3-hydroxy-4-phosphobutanoate + L-Glutamate (R05085, EC 2.6.1.52). Catalysed by phosphoserine aminotransferase: serC (SLG_01240).
4. O-Phospho-4-hydroxy-L-threonine => 2-Amino-3-oxo-4-phosphonooxybutyrate. O-Phospho-4-hydroxy-L-threonine + NAD+ <=> 2-Amino-3-oxo-4-phosphonooxybutyrate + NADH + H+ (R05681, EC 1.1.1.262). Catalysed by 4-hydroxythreonine-4-phosphate dehydrogenase: pdxA (SLG_14890).
5. 2-Amino-3-oxo-4-phosphonooxybutyrate => 3-Amino-2-oxopropyl phosphate. 2-Amino-3-oxo-4-phosphonooxybutyrate <=> 3-Amino-2-oxopropyl phosphate + CO2 (R07406, EC 1.1.1.262). Catalysed by 4-hydroxythreonine-4-phosphate dehydrogenase: pdxA.
6. 3-Amino-2-oxopropyl phosphate => Pyridoxine phosphate. 3-Amino-2-oxopropyl phosphate + 1-Deoxy-D-xylulose 5-phosphate <=> Pyridoxine phosphate + Orthophosphate + 2 H2O (R05838, EC 2.6.99.2). Catalysed by pyridoxine 5-phosphate synthase: pdxJ (SLG_08340).
7. Pyridoxine phosphate => Pyridoxal phosphate. Pyridoxine phosphate + Oxygen <=> Hydrogen peroxide + Pyridoxal phosphate (R00278, EC 1.4.3.5). Catalysed by pyridoxamine 5'-phosphate oxidase: pdxH (SLG_02700).

Further reactions
- O-Phospho-4-hydroxy-L-threonine => 4-Hydroxy-L-threonine. O-Phospho-4-hydroxy-L-threonine + H2O <=> 4-Hydroxy-L-threonine + Orthophosphate (R05086, EC 4.2.3.1). Catalysed by threonine synthase: thrC (SLG_08440), SLG_33650.
- Pyridoxine <=> Pyridoxal. Pyridoxine + Oxygen <=> Pyridoxal + Hydrogen peroxide (R01711, EC 1.4.3.5). Catalysed by pyridoxamine 5'-phosphate oxidase: pdxH.
- Pyridoxamine phosphate => Pyridoxal phosphate. Pyridoxamine phosphate + H2O + Oxygen <=> Pyridoxal phosphate + Ammonia + Hydrogen peroxide (R00277, EC 1.4.3.5). Catalysed by pyridoxamine 5'-phosphate oxidase: pdxH.
- Pyridoxamine <=> Pyridoxal. Pyridoxamine + H2O + Oxygen <=> Pyridoxal + Ammonia + Hydrogen peroxide (R01710, EC 1.4.3.5). Catalysed by pyridoxamine 5'-phosphate oxidase: pdxH.
